Path2Models BMID000000140550: Cysteine and methionine metabolism
Organism: Sphingomonas wittichii (strain RW1 / DSM 6014 / JCM 10273)
43 reactions and 55 genes.
The model assigns no subsystems; reactions are grouped by the KEGG pathway of their KEGG reaction, so a group may be only a fragment of its pathway. Arrows are two-way because the pipeline did not curate directions.

1. ATP:L-aspartate 4-phosphotransferase (MNXR861_i), EC 2.7.2.4
   ATP + L-aspartate(1-) <=> 4-phosphonato-L-aspartic acid(2-) + ADP  (intracellular)
   Genes: Swit_4503 or MetaCyc_GHZK_4553_MONOMER
   KEGG R00480

2. L-Aspartate-4-semialdehyde:NADP+ oxidoreductase (phosphorylating) (MNXR832_i), EC 1.2.1.11
   H(+) + 4-phosphonato-L-aspartic acid(2-) + NADPH <=> L-aspartate 4-semialdehyde + NADP(+) + phosphate  (intracellular)
   Genes: Swit_2664 or MetaCyc_GHZK_2698_MONOMER
   KEGG R02291

3. L-Homoserine:NAD+ oxidoreductase (MNXR3044_i), EC 1.1.1.3
   H(+) + NADH(2-) + L-aspartate 4-semialdehyde <=> L-homoserine zwitterion + NAD(+)  (intracellular)
   Genes: Swit_4731
   KEGG R01773

4. L-homoserine:NADP+ oxidoreductase (MNXR3045_i), EC 1.1.1.3
   H(+) + L-aspartate 4-semialdehyde + NADPH <=> L-homoserine zwitterion + NADP(+)  (intracellular)
   Genes: Swit_4731 or MetaCyc_GHZK_4784_MONOMER
   KEGG R01775

5. Acetyl-CoA:L-homoserine O-acetyltransferase (MNXR3046_i), EC 2.3.1.31
   CoA + O-acetyl-L-homoserine zwitterion <=> acetyl-CoA(4-) + L-homoserine zwitterion  (intracellular)
   Genes: Swit_3005 or MetaCyc_GHZK_3039_MONOMER
   KEGG R01776

6. acetyl-CoA:L-serine O-acetyltransferase (MNXR4808_i), EC 2.3.1.30
   CoA + O-acetyl-L-serine zwitterion <=> acetyl-CoA(4-) + L-serine  (intracellular)
   Genes: Swit_2653 or Swit_3585 or Swit_4420 or MetaCyc_GHZK_3630_MONOMER or MetaCyc_GHZK_4469_MONOMER
   KEGG R00586

7. L-Serine hydro-lyase (MNXR4815_i), EC 4.3.1.17
   2-aminoacrylic acid + H2O <=> L-serine  (intracellular)
   Genes: Swit_3038 or Swit_4357
   KEGG R00590

8. L-serine hydro-lyase (adding homocysteine; L-cystathionine-forming) (MNXR1363_i), EC 4.2.1.22
   H2O + L-cystathionine dizwitterion <=> homocysteine zwitterion + L-serine  (intracellular)
   Genes: MetaCyc_GHZK_4005_MONOMER
   KEGG R01290

9. O4-succinyl-L-homoserine:hydrogen sulfide S-(3-amino-3-carboxypropyl)transferase (MNXR32404_i), EC 2.5.1.-, 2.5.1.48, 4.2.99.9
   O-succinyl-L-homoserinate(1-) + hydrogen sulfide <=> homocysteine zwitterion + succinate(2-)  (intracellular)
   Genes: Swit_1198 or Swit_3154
   KEGG R01288

10. 5-Methyltetrahydrofolate:L-homocysteine S-methyltransferase (MNXR3495_i), EC 2.1.1.13, 2.1.1.14
   L-methionine zwitterion + (6S)-5,6,7,8-tetrahydrofolate <=> homocysteine zwitterion + 5-methyltetrahydrofolate(2-)  (intracellular)
   Genes: Swit_2399 or Swit_2400 or Swit_4786 or MetaCyc_GHZK_2422_MONOMER or MetaCyc_GHZK_2423_MONOMER
   KEGG R00946

11. L-cystathionine L-homocysteine-lyase (deaminating; pyruvate-forming) (MNXR1361_i), EC 4.4.1.8
   H2O + L-cystathionine dizwitterion <=> homocysteine zwitterion + NH4(+) + pyruvate  (intracellular)
   Genes: Swit_2626 or Swit_3776 or MetaCyc_GHZK_3822_MONOMER or MetaCyc_GHZK_2660_MONOMER
   KEGG R01286

12. 5-Methyltetrahydropteroyltri-L-glutamate:L-homocysteine S-methyltransferase (MNXR7613_i), EC 2.1.1.14
   homocysteine zwitterion + 5-methyltetrahydropteroyltri-L-glutamate(4-) <=> tetrahydropteroyltri-L-glutamate(4-) + L-methionine zwitterion  (intracellular)
   Genes: Swit_4786 or Swit_2399 or Swit_2400 or MetaCyc_GHZK_4841_MONOMER
   KEGG R04405

13. R07396 (MNXR32571_i), EC 2.6.1.2, 2.6.1.42, 2.6.1.5, 2.6.1.57, 2.6.1.6, 2.6.1.73
   4-methylthio-2-oxobutanoate + L-glutamate <=> 2-oxoglutarate + L-methionine zwitterion  (intracellular)
   Genes: Swit_0763 or Swit_4192
   KEGG R07396

14. L-cysteate:2-oxoglutarate aminotransferase (MNXR31786_i), EC 2.6.1.1
   2-oxoglutarate + L-cysteate(1-) <=> 3-sulfonatopyruvate(2-) + L-glutamate  (intracellular)
   Genes: Swit_3551 or Swit_4172
   KEGG R02433

15. 3-sulfino-L-alanine:2-oxoglutarate aminotransferase (MNXR54915_i), EC 2.6.1.-, 2.6.1.1
   2-oxoglutarate + 3-sulfino-L-alanine <=> 3-sulfinyl-pyruvate + L-glutamate  (intracellular)
   Genes: Swit_3551 or Swit_4172
   KEGG R02619

16. L-Cysteine:2-oxoglutarate aminotransferase (MNXR30967_i), EC 2.6.1.1, 2.6.1.3
   2-oxoglutarate + L-cysteine zwitterion <=> 3-mercaptopyruvate + L-glutamate  (intracellular)
   Genes: Swit_3551 or Swit_4172
   KEGG R00895

17. 3-Mercaptopyruvate:cyanide sulfurtransferase (MNXR5885_i), EC 2.8.1.2
   pyruvate + trioxidosulfanidosulfate(1-) <=> 3-mercaptopyruvate + HSO(3)(-)  (intracellular)
   Genes: Swit_3775
   KEGG R03105

18. L-cysteine:2-oxoglutarate aminotransferase (MNXR1357_i), EC 2.6.1.1
   2-oxoglutarate + L-cysteine zwitterion <=> 3-mercaptopyruvate + glutamate(1-)  (intracellular)
   Genes: Swit_3551 or Swit_4172
   KEGG R00896

19. O-acetyl-L-homoserine acetate-lyase (L-homocysteine forming) (MNXR14935_i), EC 2.5.1.49
   H(+) + thioredoxin + trioxidosulfanidosulfate(1-) + O-acetyl-L-homoserine zwitterion <=> homocysteine zwitterion + thioredoxin disulfide + acetate + HSO(3)(-)  (intracellular)
   Genes: Swit_3154 or Swit_1278
   KEGG R02026

20. O3-acetyl-L-serine:hydrogen-sulfide 2-amino-2-carboxyethyltransferase (MNXR30965_i), EC 2.5.1.47, 2.5.1.49, 2.5.1.65, 4.2.99.8
   acetate + L-cysteine zwitterion <=> O-acetyl-L-serine zwitterion + hydrogen sulfide  (intracellular)
   Genes: Swit_1210 or Swit_3958 or MetaCyc_GHZK_4005_MONOMER or MetaCyc_GHZK_1227_MONOMER
   KEGG R00897

21. O3-Acetyl-L-serine acetate-lyase (adding hydrogen sulfide) (MNXR1354_i), EC 2.5.1.47, 2.5.1.48
   H(+) + S-sulfo-L-cysteine + acetate <=> trioxidosulfanidosulfate(1-) + O-acetyl-L-serine zwitterion  (intracellular)
   Genes: MetaCyc_GHZK_4005_MONOMER or MetaCyc_GHZK_1227_MONOMER
   KEGG R03132

22. L-Cysteine hydrogen-sulfide-lyase (deaminating; pyruvate-forming) (MNXR32753_i), EC 4.1.99.1, 4.4.1.1, 4.4.1.8
   H2O + L-cysteine zwitterion <=> H(+) + NH4(+) + pyruvate + hydrogen sulfide  (intracellular)
   Genes: Swit_2626 or Swit_3776
   KEGG R00782

23. O-acetyl-L-homoserine:hydrogen sulfide S-(3-amino-3-carboxypropyl)transferase (MNXR30666_i), EC 2.5.1.49, 4.2.99.10, 4.2.99.8
   O-acetyl-L-homoserine zwitterion + hydrogen sulfide <=> homocysteine zwitterion + acetate  (intracellular)
   Genes: Swit_1278 or Swit_3154 or MetaCyc_GHZK_1296_MONOMER
   KEGG R01287

24. O-Acetyl-L-homoserine succinate-lyase (adding cysteine) (MNXR3488_i), EC 2.5.1.48, 2.5.1.49, 4.2.99.9
   H(+) + acetate + L-cystathionine dizwitterion <=> L-cysteine zwitterion + O-acetyl-L-homoserine zwitterion  (intracellular)
   Genes: Swit_3154
   KEGG R03217

25. O-Succinyl-L-homoserine succinate-lyase (adding cysteine) (MNXR4843_i), EC 2.5.1.48, 4.2.99.9
   H(+) + succinate(2-) + L-cystathionine dizwitterion <=> L-cysteine zwitterion + O-succinyl-L-homoserinate(1-)  (intracellular)
   Genes: Swit_3154 or MetaCyc_GHZK_1215_MONOMER or MetaCyc_GHZK_3189_MONOMER
   KEGG R03260

26. L-cystathionine cysteine-lyase (deaminating; 2-oxobutanoate-forming) (MNXR1358_i), EC 4.4.1.1
   H2O + L-cystathionine dizwitterion <=> NH4(+) + 2-oxobutanoate + L-cysteine zwitterion  (intracellular)
   Genes: MetaCyc_GHZK_4005_MONOMER
   KEGG R01001

27. L-methionine methanethiol-lyase (deaminating;2-oxobutanoate-forming) (MNXR3491_i), EC 4.4.1.11
   H2O + L-methionine zwitterion <=> NH4(+) + 2-oxobutanoate + methanethiol  (intracellular)
   Genes: Swit_0856 or MetaCyc_GHZK_870_MONOMER
   KEGG R00654

28. O-Succinyl-L-homoserine succinate-lyase (deaminating; 2-oxobutanoate-forming) (MNXR4845_i), EC 2.5.1.48, 4.2.99.9
   H(+) + H2O + O-succinyl-L-homoserinate(1-) <=> 2 H(+) + NH4(+) + 2-oxobutanoate + succinate(2-)  (intracellular)
   Genes: Swit_3154 or MetaCyc_GHZK_1215_MONOMER or MetaCyc_GHZK_3189_MONOMER
   KEGG R00999

29. L-Cystine L-Cysteine-lyase (deaminating) (MNXR1351_i), EC 4.4.1.1, 4.4.1.8
   H2O + L-cystine zwitterion <=> NH4(+) + pyruvate + 3-disulfanyl-L-alanine zwitterion  (intracellular)
   Genes: Swit_2626 or Swit_3776
   KEGG R02408

30. L-Methionine:oxygen oxidoreductase (deaminating) (MNXR10201_i), EC 1.4.3.2
   H2O + dioxygen + L-methionine zwitterion <=> NH4(+) + hydrogen peroxide + 4-methylthio-2-oxobutanoate  (intracellular)
   Genes: Swit_0763 or Swit_4192
   KEGG R00648

31. L-Cysteine:oxygen oxidoreductase (MNXR1352_i), EC 1.13.11.20
   H(+) + 3-sulfino-L-alanine <=> dioxygen + L-cysteine zwitterion  (intracellular)
   Genes: MetaCyc_GHZK_1733_MONOMER
   KEGG R00893

32. Succinyl-CoA:L-homoserine O-succinyltransferase (MNXR3051_i), EC 2.3.1.46
   CoA + O-succinyl-L-homoserinate(1-) <=> L-homoserine zwitterion + succinyl-CoA(5-)  (intracellular)
   Genes: Swit_0586
   KEGG R01777

33. S-Adenosyl-L-homocysteine hydrolase (MNXR578_i), EC 3.3.1.1
   S-adenosyl-L-homocysteine + H2O <=> homocysteine zwitterion + adenosine  (intracellular)
   Genes: Swit_2674 or MetaCyc_GHZK_2708_MONOMER
   KEGG R00192

34. S-Adenosyl-L-methionine:L-homocysteine S-methyltransferase (MNXR2929_i), EC 2.1.1.-, 2.1.1.10
   H(+) + S-adenosyl-L-homocysteine + L-methionine zwitterion <=> homocysteine zwitterion + S-adenosyl-L-methionine  (intracellular)
   Genes: Swit_2399 or Swit_2400 or Swit_4786
   KEGG R00650

35. ATP:L-methionine S-adenosyltransferase (MNXR3487_i), EC 2.5.1.6
   H2O + ATP + L-methionine zwitterion <=> diphosphate(3-) + S-adenosyl-L-methionine + phosphate  (intracellular)
   Genes: Swit_3373 or MetaCyc_GHZK_3409_MONOMER
   KEGG R00177

36. S-Adenosyl-L-methionine:DNA (cytosine-5-)-methyltransferase (MNXR59724_i), EC 2.1.1.37
   H(+) + a DNA 5-methylcytosine + S-adenosyl-L-homocysteine <=> DNA-Cytosines + S-adenosyl-L-methionine  (intracellular)
   Genes: Swit_2462 or Swit_2535 or MetaCyc_GHZK_2487_MONOMER or MetaCyc_GHZK_2567_MONOMER
   KEGG R04858

37. Trimethylaminoacetate:L-homosysteine S-methyltransferase (MNXR949_i), EC 2.1.1.5
   homocysteine zwitterion + betaine <=> N,N-dimethylglycine zwitterion + L-methionine zwitterion  (intracellular)
   Genes: Swit_2399 or Swit_2400 or Swit_4786
   KEGG R02821

38. S-(5-deoxy-D-ribos-5-yl)-L-homocysteine homocysteine-lyase [(4S)-4,5-dihydroxypentan-2,3-dione-forming] (MNXR4623_i), EC 4.4.1.21
   homocysteine zwitterion + (S)-4,5-dihydroxypentane-2,3-dione <=> S-(5-deoxy-D-ribos-5-yl)-L-homocysteine zwitterion  (intracellular)
   KEGG R01291

39. S-Adenosyl-L-homocysteine homocysteinylribohydrolase (MNXR579_i), EC 3.2.2.9
   adenine + S-(5-deoxy-D-ribos-5-yl)-L-homocysteine zwitterion <=> S-adenosyl-L-homocysteine + H2O  (intracellular)
   KEGG R00194

40. S-methyl-5'-thioadenosine:phosphate S-methyl-5-thio-alpha-D-ribosyl-transferase (MNXR3639_i), EC 2.4.2.28
   adenine + S-methyl-5-thio-alpha-D-ribose 1-phosphate(2-) <=> 5'-S-methyl-5'-thioadenosine + phosphate  (intracellular)
   Genes: Swit_1393 or MetaCyc_GHZK_1411_MONOMER
   KEGG R01402

41. S-adenosylmethioninamine:putrescine 3-aminopropyltransferase (MNXR4892_i), EC 2.5.1.16
   H(+) + spermidine(3+) + 5'-S-methyl-5'-thioadenosine <=> putrescine + S-adenosylmethioninaminium  (intracellular)
   Genes: Swit_5272
   KEGG R01920

42. S-adenosylmethioninamine:spermidine 3-aminopropyltransferase (MNXR4895_i), EC 2.5.1.16, 2.5.1.22
   H(+) + 5'-S-methyl-5'-thioadenosine + spermine(4+) <=> spermidine(3+) + S-adenosylmethioninaminium  (intracellular)
   Genes: Swit_5272
   KEGG R02869

43. 5-Methylthio-5-deoxy-D-ribose-1-phosphate ketol-isomerase (MNXR3650_i), EC 5.3.1.23
   S-methyl-5-thio-alpha-D-ribose 1-phosphate(2-) <=> S-methyl-5-thio-D-ribulose 1-phosphate(2-)  (intracellular)
   KEGG R04420

Genes: Swit_4503, MetaCyc_GHZK_4553_MONOMER, Swit_2664, MetaCyc_GHZK_2698_MONOMER, Swit_4731, MetaCyc_GHZK_4784_MONOMER, Swit_1198, Swit_3154, Swit_0763, Swit_4192, Swit_1393, MetaCyc_GHZK_1411_MONOMER, Swit_5272, Swit_2399, Swit_2400, Swit_4786, MetaCyc_GHZK_2422_MONOMER, MetaCyc_GHZK_2423_MONOMER, Swit_2626, Swit_3776, MetaCyc_GHZK_3822_MONOMER, MetaCyc_GHZK_2660_MONOMER, MetaCyc_GHZK_4841_MONOMER, Swit_3373, MetaCyc_GHZK_3409_MONOMER, Swit_2674, MetaCyc_GHZK_2708_MONOMER, Swit_2462, Swit_2535, MetaCyc_GHZK_2487_MONOMER, MetaCyc_GHZK_2567_MONOMER, Swit_0856, MetaCyc_GHZK_870_MONOMER, Swit_1210, Swit_3958, MetaCyc_GHZK_4005_MONOMER, MetaCyc_GHZK_1227_MONOMER, Swit_2653, Swit_3585, Swit_4420, MetaCyc_GHZK_3630_MONOMER, MetaCyc_GHZK_4469_MONOMER, Swit_3038, Swit_4357, Swit_3551, Swit_4172, Swit_3775, Swit_3005, MetaCyc_GHZK_3039_MONOMER, Swit_0586, MetaCyc_GHZK_1215_MONOMER, MetaCyc_GHZK_3189_MONOMER, Swit_1278, MetaCyc_GHZK_1296_MONOMER, MetaCyc_GHZK_1733_MONOMER